Folate biosynthesis in Firmicutes bacterium CAG:145
Subsystem of 1263005.0 (lanl/friendlyNets), a genome-scale metabolic model of Firmicutes bacterium CAG:145. It holds 3 reactions and 2 genes.
The model file names no subsystems; reactions are grouped by the subsystem or pathway that their identifiers have in BiGG, VMH, KEGG or MetaCyc, so a group may be only a fragment of its pathway.

1. 2-Amino-4-hydroxy-6-(erythro-1,2,3-trihydroxypropyl) dihydropteridine triphosphate hydrolase, EC 3.5.4.16
   2,5-Diamino-6-(5'-triphosphoryl-3',4'-trihydroxy-2'-oxopentyl)- amino-4-oxopyrimidine -> 7,8-Dihydroneopterin 3'-triphosphate + H2O  (cytosol)
   Genes: CDB02342.1

2. 7,8-dihydropteroate:L-glutamate ligase (ADP-forming), EC 6.3.2.12, 6.3.2.17
   Dihydropteroate + ATP + L-Glutamate -> ADP + Phosphate + H+ + Dihydrofolate  (cytosol)
   Genes: CDB02950.1 and CDB02950.1

3. Tetrahydrofolate:L-glutamate gamma-ligase (ADP-forming), EC 6.3.2.17
   ATP + L-Glutamate + Tetrahydrofolate -> THF-L-glutamate + ADP + Phosphate + H+  (cytosol)
   Genes: CDB02950.1

Genes: CDB02342.1, CDB02950.1